Propanoate metabolism in Streptococcus parasanguinis ATCC 903
Subsystem of AGORA2 Streptococcus parasanguinis ATCC 903, a genome-scale metabolic model of Streptococcus parasanguinis ATCC 903, version 2.01. It holds 7 reactions and 7 genes.

- 2-Hydroxybutyrate + NAD+ <-> 2-Oxobutanoate + H+ + NADH in the cytosol. 2-Hydroxybutyrate:NAD+ Oxidoreductase (EC 1.1.1.27), encoded by g.3590.peg.1049 or g.3590.peg.1860.
- 2-Oxobutanoate + CoA -> Formate + Propanoyl-CoA in the cytosol. 2-Oxobutanoate formate lyase (EC 2.3.1.54), encoded by g.3590.peg.511.
- phosphate + Propanoyl-CoA -> CoA + Propanoyl phosphate in the cytosol. Phosphate acetyltransferase (EC 2.3.1.8), encoded by g.3590.peg.1047.
- ADP + Propanoyl phosphate <-> ATP + Propionate in the cytosol. Propionate kinase (EC 2.7.2.1), encoded by g.3590.peg.169.
- (S)-methylmalonyl-CoA(5-) + Pyruvate <-> Oxaloacetate + Propanoyl-CoA in the cytosol. S 2 Methyl 3 oxopropanoyl CoA pyruvate carboxyltransferase, encoded by g.3590.peg.1412.
- Malonyl-CoA + Pyruvate <-> Acetyl-CoA + Oxaloacetate in the cytosol. Malonyl CoA pyruvate carboxytransferase, encoded by g.3590.peg.1412.
- CoA + 3-oxopropanoate + NADP+ <-> H+ + Malonyl-CoA + NADPH in the cytosol. 3-Oxopropanoate:NADP+ oxidoreductase (decarboxylating, CoA-acetylating), encoded by g.3590.peg.1996.

Genes: g.3590.peg.1049, g.3590.peg.1860, g.3590.peg.1412, g.3590.peg.1996, g.3590.peg.511, g.3590.peg.169, g.3590.peg.1047